filtered-Reactions.tbl (DriesClose/Validation-PaRMMoSaHN): TCA cycle VIII (Chlamydia)
Organism: an organism or community that the file does not name
7 reactions and 4 genes.

reaction | equation | compartment | EC | gene rule | PMID
rxn00260_c0: L-Aspartate:2-oxoglutarate aminotransferase | 2-Oxoglutarate + L-Aspartate <=> L-Glutamate + Oxaloacetate | cytosol | 2.6.1.1 | NOEMGP_12130 or NOEMGP_22015 | -
rxn00493_c0: L-Phenylalanine:2-oxoglutarate aminotransferase | 2-Oxoglutarate + L-Phenylalanine <=> L-Glutamate + Phenylpyruvate | cytosol | 2.6.1.1, 2.6.1.57, 2.6.1.27 | NOEMGP_12130 or NOEMGP_18415 or NOEMGP_22015 | -
rxn00527_c0: L-Tyrosine:2-oxoglutarate aminotransferase | 2-Oxoglutarate + L-Tyrosine <=> L-Glutamate + p-hydroxyphenylpyruvate | cytosol | 2.6.1.1 | NOEMGP_12130 or NOEMGP_18415 or NOEMGP_22015 | -
rxn00647_c0: L-Cysteine:2-oxoglutarate aminotransferase | 2-Oxoglutarate + L-Cysteine <=> L-Glutamate + Mercaptopyruvate | cytosol | 2.6.1.1 | NOEMGP_12130 or NOEMGP_22015 | -
rxn01757_c0: L-Cysteate:2-oxoglutarate aminotransferase | 2-Oxoglutarate + L-Cysteate <=> L-Glutamate + 3-Sulfopyruvate | cytosol | 2.6.1.1 | NOEMGP_12130 or NOEMGP_22015 | -
rxn01906_c0: 3-Sulfino-L-alanine:2-oxoglutarate aminotransferase | 2-Oxoglutarate + 3-Sulfinoalanine <=> L-Glutamate + 3-Sulfinopyruvate | cytosol | 2.6.1.1 | NOEMGP_12130 or NOEMGP_22015 | -
rxn15507_c0: L-erythro-4-Hydroxyglutamate:2-oxoglutarate aminotransferase | 2-Oxoglutarate + (2S,4R)-2-amino-4-hydroxypentanedioate <=> L-Glutamate + (2R)-2-hydroxy-4-oxopentanedioate | cytosol | 2.6.1.1 | NOEMGP_10650 or NOEMGP_12130 or NOEMGP_22015 | -

Genes: NOEMGP_12130, NOEMGP_22015, NOEMGP_18415, NOEMGP_10650